2702.154 (emmamglass/Gardnerella_Pangenome): Glycine, serine and threonine metabolism
Organism: Gardnerella vaginalis
11 reactions and 12 genes.
The model file names no subsystems; reactions are grouped by the subsystem or pathway that their identifiers have in BiGG, VMH, KEGG or MetaCyc, so a group may be only a fragment of its pathway.
The model names genes by KEGG entries, such as gvg:HMPREF0421_20316. These are probably homologs, not this organism's own genes.

- L-Homoserine + ATP → ADP + H+ + O-Phospho-L-homoserine in the cytosol. ATP:L-homoserine O-phosphotransferase (EC 2.7.1.39), encoded by gvg:HMPREF0421_20316 or gvg:HMPREF0421_20507.
- O-Phospho-L-homoserine + H2O → L-Threonine + Phosphate in the cytosol. O-Phospho-L-homoserine phospho-lyase (adding water) (EC 4.2.3.1, 4.2.99.2), encoded by gvh:HMPREF9231_0704.
- ATP + L-Aspartate ⇌ ADP + 4-Phospho-L-aspartate in the cytosol. Aspartate Kinase (EC 2.7.2.4), encoded by blo:BL0493 or gvg:HMPREF0421_20042.
- 4-Phospho-L-aspartate + NADPH + H+ ⇌ L-Aspartate4-semialdehyde + NADP + Phosphate in the cytosol. Aspartate-Semialdehyde Dehydrogenase (EC 1.2.1.11), encoded by kci:CKCE_0405 or gvg:HMPREF0421_20040.
- NAD + L-Homoserine ⇌ NADH + H+ + L-Aspartate4-semialdehyde in the cytosol. Homoserine Dehydrogenase (EC 1.1.1.3), encoded by gvg:HMPREF0421_20315.
- NADP + L-Homoserine ⇌ NADPH + H+ + L-Aspartate4-semialdehyde in the cytosol. Homoserine Dehydrogenase (EC 1.1.1.3), encoded by gvg:HMPREF0421_20315.
- phosphoserine + H2O → L-Serine + Phosphate in the cytosol. L-O-Phosphoserine phosphohydrolase (EC 3.1.3.3), encoded by gvh:HMPREF9231_0776.
- L-Serine → NH3 + Pyruvate in the cytosol. L-Serine Ammonia-Lyase (EC 4.2.1.13, 4.3.1.17, 4.3.1.19), encoded by gvg:HMPREF0421_20456.
- L-Serine + Homocysteine ⇌ H2O + (2R)-2-azaniumyl-4-{[(2R)-2-azaniumyl-2-carboxylatoethyl]sulfanyl}butanoate in the cytosol. L-Serine Hydro-Lyase (Adding Homocysteine; L-Cystathionine-Forming) (EC 4.2.1.22), no gene assigned.
- Ectoine + H2O ⇌ (2S)-2-acetamido-4-aminobutanoate in the cytosol. R09800 (EC 3.5.4.44), encoded by rsq:Rsph17025_3177.
- Creatine + H2O → Urea + Sarcosine in the cytosol. Creatine amidinohydrolase (EC 3.5.3.3), encoded by bph:Bphy_6284.